Terpenoid backbone biosynthesis in Roseburia sp. CAG:197 (metagenomic species pangenome msp_0169)
Subsystem of Gut microbiome atlas model msp_0169, a genome-scale metabolic model of Roseburia sp. CAG:197 (metagenomic species pangenome msp_0169). It holds 17 reactions.
The model file names no subsystems; reactions are grouped by the subsystem or pathway that their identifiers have in BiGG, VMH, KEGG or MetaCyc, so a group may be only a fragment of its pathway.

1. (R)-Mevalonate:NAD+ oxidoreductase (CoA-acetylating), EC 1.1.1.88
   2 NAD + CoA + Mevalonic acid <=> 2 NADH + 2 H+ + HMG-CoA  (cytosol)

2. ATP:(R)-5-phosphomevalonate phosphotransferase, EC 2.7.4.2
   ATP + 5-phosphomevalonate <=> ADP + 5-diphosphomevalonate  (cytosol)

3. ATP:(R)-5-diphosphomevalonate carboxy-lyase (dehydrating), EC 4.1.1.33
   ATP + 5-diphosphomevalonate => ADP + Phosphate + CO2 + Isopentenyldiphosphate  (cytosol)

4. Isopentenyl-diphosphate delta3-delta2-isomerase, EC 5.3.3.2
   Isopentenyldiphosphate <=> DMAPP  (cytosol)

5. Dimethylallyl-diphosphate:isopentenyl-diphosphate, EC 2.5.1.1, 2.5.1.10, 2.5.1.29
   Isopentenyldiphosphate + DMAPP => PPi + Geranyldiphosphate  (cytosol)

6. Geranyl-diphosphate:isopentenyl-diphosphate geranyltrans-transferase, EC 2.5.1.1, 2.5.1.10, 2.5.1.29
   Isopentenyldiphosphate + Geranyldiphosphate => PPi + Farnesyldiphosphate  (cytosol)

7. trans,trans-Farnesyl-diphosphate:isopentenyl-diphosphate, EC 2.5.1.29
   Isopentenyldiphosphate + Farnesyldiphosphate => PPi + Geranylgeranyl diphosphate  (cytosol)

8. decaprenyl synthase, EC 2.5.1.91
   7 Isopentenyldiphosphate + Farnesyldiphosphate => 7 PPi + all trans Decaprenyl diphosphate  (cytosol)

9. di-trans,poly-cis-Decaprenyl-diphosphate:isopentenyl-diphosphate, EC 2.5.1.31
   7 Isopentenyldiphosphate + trans,trans,cis-Geranylgeranyl diphosphate => 7 PPi + Bactoprenyl diphosphate  (cytosol)

10. 2-trans,6-trans-farnesol:NADP+ 1-oxidoreductase, EC 1.1.1.216
   NADPH + H+ + 2-trans,6-trans-Farnesal => NADP + 2-trans,6-trans-Farnesol  (cytosol)

11. CTP: 2-C-Methyl-D-erythritol 4-phosphate cytidylyltransferase, EC 2.7.7.60
   CTP + 2-C-methyl-D-erythritol4-phosphate <=> PPi + 4--cytidine5-diphospho-2-C-methyl-D-erythritol  (cytosol)

12. ATP: 4-(Cytidine 5'-diphospho)-2-C-methyl-D-erythritol, EC 2.7.1.148
   ATP + 4--cytidine5-diphospho-2-C-methyl-D-erythritol <=> ADP + 2-phospho-4--cytidine5-diphospho-2-C-methyl-D-erythritol  (cytosol)

13. 2-Phospho-4-(cytidine 5'-diphospho)-2-C-methyl-D-erythritol, EC 4.6.1.12
   CMP + 2-C-methyl-D-erythritol2-4-cyclodiphosphate => 2-phospho-4--cytidine5-diphospho-2-C-methyl-D-erythritol  (cytosol)

14. 1-Deoxy-D-xylulose-5-phosphate isomeroreductase, EC 1.1.1.267
   NADP + 2-C-methyl-D-erythritol4-phosphate <=> NADPH + H+ + 1-deoxy-D-xylulose5-phosphate  (cytosol)

15. (E)-4-hydroxy-3-methylbut-2-en-1-yl-diphosphate:oxidized ferredoxinoxidoreductase (hydrating), EC 1.17.7.1
   2-C-methyl-D-erythritol2-4-cyclodiphosphate + 2 Reducedferredoxin <=> H2O + 1-Hydroxy-2-methyl-2-butenyl 4-diphosphate + 2 Oxidizedferredoxin  (cytosol)

16. isopentenyl-diphosphate:NAD(P)+ oxidoreductase, EC 1.17.1.2
   NADPH + H+ + 1-Hydroxy-2-methyl-2-butenyl 4-diphosphate => H2O + NADP + Isopentenyldiphosphate  (cytosol)

17. 1-hydroxy-2-methyl-2-(E)-butenyl 4-diphosphate reductase (dmpp), EC 1.17.1.2
   NADH + H+ + 1-Hydroxy-2-methyl-2-butenyl 4-diphosphate => H2O + NAD + DMAPP  (cytosol)